Pathway: Degradation of aromatic compounds - Pseudoduganella chitinolytica
KEGG pathway tct01220
Organism: Pseudoduganella chitinolytica (Prokaryotes > Bacteria > Betaproteobacteria > Pseudoduganella)
Derived from the reference map by orthology, which does not show that the pathway is active here.
Class: Pathway map

Reactions
2-Carboxy-2,5-dihydro-5-oxofuran-2-acetate => 2-Oxo-2,3-dihydrofuran-5-acetate. 2-Carboxy-2,5-dihydro-5-oxofuran-2-acetate <=> 2-Oxo-2,3-dihydrofuran-5-acetate + CO2 (R03470, EC 4.1.1.44). Catalysed by 4-carboxymuconolactone decarboxylase: PX653_17790.
Phenol => 4-Hydroxybenzoate. 4-Hydroxybenzoate <=> Phenol + CO2 (R01238, EC 4.1.1.61). Catalysed by flavin prenyltransferase: PX653_22230.
1-Hydroxymethylnaphthalene => 1-Naphthaldehyde. 1-Hydroxymethylnaphthalene + NAD+ <=> 1-Naphthaldehyde + NADH + H+ (R06917, EC 1.1.1.1). Catalysed by S-(hydroxymethyl)glutathione dehydrogenase / alcohol dehydrogenase: PX653_16380.
(2-Naphthyl)methanol => 2-Naphthaldehyde. (2-Naphthyl)methanol + NAD+ <=> 2-Naphthaldehyde + NADH + H+ (R06927, EC 1.1.1.1). Catalysed by S-(hydroxymethyl)glutathione dehydrogenase / alcohol dehydrogenase: PX653_16380.
